One subsystem of AGORA2 Escherichia coli ATCC 8739, a genome-scale metabolic model of Escherichia coli ATCC 8739, version 2.01: 1166 reactions (part 5 of 6).

reaction | equation | compartment | EC | gene rule | PMID
Misonidazole diffusion extracellular to periplasm | Misonidazole [extracellular space] <=> Misonidazole [periplasm] | several | - | - | -
Menaquinone Secretion/ Uptake (Menaquinone 8), periplasmatic | Menaquinone 8 [cytosol] <=> Menaquinone 8 [periplasm] | several | - | - | -
Menaquinone 8 diffusion extracellular to periplasm | Menaquinone 8 [extracellular space] <=> Menaquinone 8 [periplasm] | several | - | - | -
Mn2+ diffusion extracellular to periplasm | Mn2+ [extracellular space] <=> Mn2+ [periplasm] | several | - | - | -
manganese transport in via proton symport, periplasmatic | H+ [periplasm] + Mn2+ [periplasm] => H+ [cytosol] + Mn2+ [cytosol] | several | - | - | -
D-Mannitol diffusion extracellular to periplasm | D-Mannitol [extracellular space] <=> D-Mannitol [periplasm] | several | - | - | -
mannitol transport via PEP:Pyr PTS, periplasmatic | D-Mannitol [periplasm] + Phosphoenolpyruvate [cytosol] => D-Mannitol 1-phosphate [cytosol] + Pyruvate [cytosol] | several | - | - | -
3-(n-Morpholino)Propanesulfonic Acid diffusion extracellular to periplasm | 3-(n-Morpholino)Propanesulfonic Acid [extracellular space] <=> 3-(n-Morpholino)Propanesulfonic Acid [periplasm] | several | - | - | -
MOPS transport via ABC system, periplasmatic | ATP [cytosol] + H2O [cytosol] + 3-(n-Morpholino)Propanesulfonic Acid [periplasm] => ADP [cytosol] + H+ [cytosol] + 3-(n-Morpholino)Propanesulfonic Acid [cytosol] + phosphate [cytosol] | several | - | - | -
Menaquinone 7 secretion, periplasmatic | Menaquinone 7 [cytosol] => Menaquinone 7 [periplasm] | several | - | - | -
Menaquinone 7 diffusion extracellular to periplasm | Menaquinone 7 [extracellular space] <=> Menaquinone 7 [periplasm] | several | - | - | -
Morphine 3-Glucuronide diffusion extracellular to periplasm | Morphine 3-Glucuronide [extracellular space] <=> Morphine 3-Glucuronide [periplasm] | several | - | - | -
Glucuronate transport in via proton symport Morphine 3-Glucuronide, periplasmatic | H+ [periplasm] + Morphine 3-Glucuronide [periplasm] => H+ [cytosol] + Morphine 3-Glucuronide [cytosol] | several | - | - | -
Morphine 6-Glucuronide diffusion extracellular to periplasm | Morphine 6-Glucuronide [extracellular space] <=> Morphine 6-Glucuronide [periplasm] | several | - | - | -
Glucuronate transport in via proton symport Morphine 6-Glucuronide, periplasmatic | H+ [periplasm] + Morphine 6-Glucuronide [periplasm] => H+ [cytosol] + Morphine 6-Glucuronide [cytosol] | several | - | - | -
beta-glucuronidase reaction product export Morphine, periplasmatic | Morphine [cytosol] => Morphine [periplasm] | several | - | - | -
Morphine diffusion extracellular to periplasm | Morphine [extracellular space] <=> Morphine [periplasm] | several | - | - | -
methanesulfonate diffusion extracellular to periplasm | methanesulfonate [extracellular space] <=> methanesulfonate [periplasm] | several | - | - | -
methanesulfonate transport via ABC system (periplasm), periplasmatic | ATP [cytosol] + H2O [cytosol] + methanesulfonate [periplasm] => ADP [cytosol] + H+ [cytosol] + methanesulfonate [cytosol] + phosphate [cytosol] | several | - | - | -
Transport of Thf, Extracellular , periplasmatic | 5-Methyltetrahydrofolate [cytosol] => 5-Methyltetrahydrofolate [periplasm] | several | - | - | -
Metronidazole Beta-D-Glucuronide diffusion extracellular to periplasm | Metronidazole Beta-D-Glucuronide [extracellular space] <=> Metronidazole Beta-D-Glucuronide [periplasm] | several | - | - | -
Glucuronate transport in via proton symport Metronidazole Beta-D-Glucuronide, periplasmatic | H+ [periplasm] + Metronidazole Beta-D-Glucuronide [periplasm] => H+ [cytosol] + Metronidazole Beta-D-Glucuronide [cytosol] | several | - | - | -
beta-glucuronidase reaction product export Metronidazole, periplasmatic | Metronidazole [cytosol] => Metronidazole [periplasm] | several | - | - | -
Metronidazole diffusion extracellular to periplasm | Metronidazole [extracellular space] <=> Metronidazole [periplasm] | several | - | - | -
Sodium diffusion extracellular to periplasm | Sodium [extracellular space] <=> Sodium [periplasm] | several | - | - | -
Nicotinic acid transport by proton symport reversible, periplasmatic | H+ [cytosol] + Nicotinate [cytosol] <=> H+ [periplasm] + Nicotinate [periplasm] | several | - | - | -
Nicotinate diffusion extracellular to periplasm | Nicotinate [extracellular space] <=> Nicotinate [periplasm] | several | - | - | -
Sodium Proton Antiporter (H:Na Is 1:1), periplasmatic | H+ [periplasm] + Sodium [cytosol] <=> H+ [cytosol] + Sodium [periplasm] | several | - | - | -
Nicotinamide transport by proton symport reversible, periplasmatic | H+ [cytosol] + Nicotinamide [cytosol] <=> H+ [periplasm] + Nicotinamide [periplasm] | several | - | - | -
Nicotinamide diffusion extracellular to periplasm | Nicotinamide [extracellular space] <=> Nicotinamide [periplasm] | several | - | - | -
Nitrosochloramphenicol diffusion extracellular to periplasm | Nitrosochloramphenicol [extracellular space] <=> Nitrosochloramphenicol [periplasm] | several | - | - | -
Transport of Ammonium ion, periplasmatic | Ammonium [periplasm] <=> Ammonium [cytosol] | several | - | - | -
Ammonium diffusion extracellular to periplasm | Ammonium [extracellular space] <=> Ammonium [periplasm] | several | - | - | -
NMN diffusion extracellular to periplasm | NMN [extracellular space] <=> NMN [periplasm] | several | - | - | -
NMN permease, periplasmatic | NMN [periplasm] => NMN [cytosol] | several | - | - | -
Nitrite diffusion extracellular to periplasm | Nitrite [extracellular space] <=> Nitrite [periplasm] | several | - | - | -
nitrite transport in via proton symport, irreversible, periplasmatic | H+ [periplasm] + Nitrite [periplasm] => H+ [cytosol] + Nitrite [cytosol] | several | - | - | -
nitrate transport in via nitrite antiport, periplasmatic | Nitrite [cytosol] + Nitrate [periplasm] => Nitrite [periplasm] + Nitrate [cytosol] | several | - | - | -
Nitrate diffusion extracellular to periplasm | Nitrate [extracellular space] <=> Nitrate [periplasm] | several | - | - | -
nitrate transport via ABC system, periplasmatic | ATP [cytosol] + H2O [cytosol] + Nitrate [periplasm] => ADP [cytosol] + H+ [cytosol] + Nitrate [cytosol] + phosphate [cytosol] | several | 3.6.3.26 | - | -
nitrate transport in via proton symport, periplasmatic | H+ [periplasm] + Nitrate [periplasm] => H+ [cytosol] + Nitrate [cytosol] | several | - | - | -
Nisoldipine (M5) Glucuronide diffusion extracellular to periplasm | Nisoldipine (M5) Glucuronide [extracellular space] <=> Nisoldipine (M5) Glucuronide [periplasm] | several | - | - | -
Glucuronate transport in via proton symport Nisoldipine (M5) Glucuronide, periplasmatic | H+ [periplasm] + Nisoldipine (M5) Glucuronide [periplasm] => H+ [cytosol] + Nisoldipine (M5) Glucuronide [cytosol] | several | - | - | -
beta-glucuronidase reaction product export Nisoldipine (M5), periplasmatic | Nisoldipine (M5) [cytosol] => Nisoldipine (M5) [periplasm] | several | - | - | -
Nisoldipine (M5) diffusion extracellular to periplasm | Nisoldipine (M5) [extracellular space] <=> Nisoldipine (M5) [periplasm] | several | - | - | -
Norverapamil Glucuronide diffusion extracellular to periplasm | Norverapamil Glucuronide [extracellular space] <=> Norverapamil Glucuronide [periplasm] | several | - | - | -
Glucuronate transport in via proton symport Norverapamil Glucuronide, periplasmatic | H+ [periplasm] + Norverapamil Glucuronide [periplasm] => H+ [cytosol] + Norverapamil Glucuronide [cytosol] | several | - | - | -
Norverapamil diffusion extracellular to periplasm | Norverapamil [extracellular space] <=> Norverapamil [periplasm] | several | - | - | -
Nitrazepam, Benzalin, Neozepam diffusion extracellular to periplasm | Nitrazepam, Benzalin, Neozepam [extracellular space] <=> Nitrazepam, Benzalin, Neozepam [periplasm] | several | - | - | -
N-Hydroxylated Phenacetin Glucuronide diffusion extracellular to periplasm | N-Hydroxylated Phenacetin Glucuronide [extracellular space] <=> N-Hydroxylated Phenacetin Glucuronide [periplasm] | several | - | - | -
Glucuronate transport in via proton symport N-Hydroxylated Phenacetin Glucuronide, periplasmatic | N-Hydroxylated Phenacetin Glucuronide [periplasm] + H+ [periplasm] => N-Hydroxylated Phenacetin Glucuronide [cytosol] + H+ [cytosol] | several | - | - | -
beta-glucuronidase reaction product export N-Hydroxylated Phenacetin, periplasmatic | N-Hydroxylated Phenacetin [cytosol] => N-Hydroxylated Phenacetin [periplasm] | several | - | - | -
N-Hydroxylated Phenacetin diffusion extracellular to periplasm | N-Hydroxylated Phenacetin [extracellular space] <=> N-Hydroxylated Phenacetin [periplasm] | several | - | - | -
O2 transport in via diffusion, periplasmatic | O2 [periplasm] => O2 [cytosol] | several | - | - | -
O2 diffusion extracellular to periplasm | O2 [extracellular space] <=> O2 [periplasm] | several | - | - | -
octadecanoate (n-C18:0) diffusion extracellular to periplasm | octadecanoate (n-C18:0) [extracellular space] <=> octadecanoate (n-C18:0) [periplasm] | several | - | - | -
Octadecanoate transport via proton symport, periplasmatic | H+ [periplasm] + octadecanoate (n-C18:0) [periplasm] => H+ [cytosol] + octadecanoate (n-C18:0) [cytosol] | several | - | - | -
O-Desmethylepigalantamine Glucuronide diffusion extracellular to periplasm | O-Desmethylepigalantamine Glucuronide [extracellular space] <=> O-Desmethylepigalantamine Glucuronide [periplasm] | several | - | - | -
Glucuronate transport in via proton symport O-Desmethylepigalantamine Glucuronide, periplasmatic | H+ [periplasm] + O-Desmethylepigalantamine Glucuronide [periplasm] => H+ [cytosol] + O-Desmethylepigalantamine Glucuronide [cytosol] | several | - | - | -
beta-glucuronidase reaction product export O-Desmethylepigalantamine, periplasmatic | O-Desmethylepigalantamine [cytosol] => O-Desmethylepigalantamine [periplasm] | several | - | - | -
O-Desmethylepigalantamine diffusion extracellular to periplasm | O-Desmethylepigalantamine [extracellular space] <=> O-Desmethylepigalantamine [periplasm] | several | - | - | -
O-Desmethylgalantamine Glucuronide diffusion extracellular to periplasm | O-Desmethylgalantamine Glucuronide [extracellular space] <=> O-Desmethylgalantamine Glucuronide [periplasm] | several | - | - | -
Glucuronate transport in via proton symport O-Desmethylgalantamine Glucuronide, periplasmatic | H+ [periplasm] + O-Desmethylgalantamine Glucuronide [periplasm] => H+ [cytosol] + O-Desmethylgalantamine Glucuronide [cytosol] | several | - | - | -
beta-glucuronidase reaction product export O-Desmethylgalantamine, periplasmatic | O-Desmethylgalantamine [cytosol] => O-Desmethylgalantamine [periplasm] | several | - | - | -
O-Desmethylgalantamine diffusion extracellular to periplasm | O-Desmethylgalantamine [extracellular space] <=> O-Desmethylgalantamine [periplasm] | several | - | - | -
Etravarine Monohydroxylated Glucuronide (M7) diffusion extracellular to periplasm | Etravarine Monohydroxylated Glucuronide (M7) [extracellular space] <=> Etravarine Monohydroxylated Glucuronide (M7) [periplasm] | several | - | - | -
Glucuronate transport in via proton symport Etravarine Monohydroxylated Glucuronide (M7), periplasmatic | H+ [periplasm] + Etravarine Monohydroxylated Glucuronide (M7) [periplasm] => H+ [cytosol] + Etravarine Monohydroxylated Glucuronide (M7) [cytosol] | several | - | - | -
beta-glucuronidase reaction product export Etravarine Monohydroxylated (M1  M2  M3), periplasmatic | Etravarine Monohydroxylated (M1, M2, M3) [cytosol] => Etravarine Monohydroxylated (M1, M2, M3) [periplasm] | several | - | - | -
Etravarine Monohydroxylated (M1, M2, M3) diffusion extracellular to periplasm | Etravarine Monohydroxylated (M1, M2, M3) [extracellular space] <=> Etravarine Monohydroxylated (M1, M2, M3) [periplasm] | several | - | - | -
Phenobarbital O-Glucuronide diffusion extracellular to periplasm | Phenobarbital O-Glucuronide [extracellular space] <=> Phenobarbital O-Glucuronide [periplasm] | several | - | - | -
Glucuronate transport in via proton symport Phenobarbital O-Glucuronide, periplasmatic | H+ [periplasm] + Phenobarbital O-Glucuronide [periplasm] => H+ [cytosol] + Phenobarbital O-Glucuronide [cytosol] | several | - | - | -
beta-glucuronidase reaction product export P-Hydroxyphenobarbital, periplasmatic | P-Hydroxyphenobarbital [cytosol] => P-Hydroxyphenobarbital [periplasm] | several | - | - | -
P-Hydroxyphenobarbital diffusion extracellular to periplasm | P-Hydroxyphenobarbital [extracellular space] <=> P-Hydroxyphenobarbital [periplasm] | several | - | - | -
Oxalate secretion by diffusion, periplasmatic | oxalate(2-) [cytosol] => oxalate(2-) [periplasm] | several | - | - | -
oxalate(2-) diffusion extracellular to periplasm | oxalate(2-) [extracellular space] <=> oxalate(2-) [periplasm] | several | - | - | -
phenylacetate diffusion extracellular to periplasm | phenylacetate [extracellular space] <=> phenylacetate [periplasm] | several | - | - | -
phenylacetate transport in via proton symporter, periplasmatic | H+ [periplasm] + phenylacetate [periplasm] <=> H+ [cytosol] + phenylacetate [cytosol] | several | - | - | -
Lead diffusion extracellular to periplasm | Lead [extracellular space] <=> Lead [periplasm] | several | - | - | -
Lead (Pb+2) ABC transporter, periplasmatic | ATP [cytosol] + H2O [cytosol] + Lead [cytosol] => ADP [cytosol] + H+ [cytosol] + Lead [periplasm] + phosphate [cytosol] | several | - | - | -
p-Cresol diffusion extracellular to periplasm | p-Cresol [extracellular space] <=> p-Cresol [periplasm] | several | - | - | -
p-cresol transport via proton symport, periplasmatic | H+ [periplasm] + p-Cresol [periplasm] <=> H+ [cytosol] + p-Cresol [cytosol] | several | - | - | -
Protoheme diffusion extracellular to periplasm | Protoheme [extracellular space] <=> Protoheme [periplasm] | several | - | - | -
Heme transport via ABC system, periplasmatic | ATP [cytosol] + H2O [cytosol] + Protoheme [periplasm] => ADP [cytosol] + H+ [cytosol] + Protoheme [cytosol] + phosphate [cytosol] | several | - | - | -
L-phenylalanine diffusion extracellular to periplasm | L-phenylalanine [extracellular space] <=> L-phenylalanine [periplasm] | several | - | - | -
L-phenylalanine transport via proton symport, periplasmatic | H+ [periplasm] + L-phenylalanine [periplasm] => H+ [cytosol] + L-phenylalanine [cytosol] | several | - | - | -
Transport of L-Phenylalanine  via Diffusion, periplasmatic | L-phenylalanine [periplasm] <=> L-phenylalanine [cytosol] | several | - | - | -
3-(3-Hydroxyphenyl)Propionate Glucuronide diffusion extracellular to periplasm | 3-(3-Hydroxyphenyl)Propionate Glucuronide [extracellular space] <=> 3-(3-Hydroxyphenyl)Propionate Glucuronide [periplasm] | several | - | - | -
Glucuronate transport in via proton symport 3-(3-Hydroxyphenyl)Propionate Glucuronide, periplasmatic | H+ [periplasm] + 3-(3-Hydroxyphenyl)Propionate Glucuronide [periplasm] => H+ [cytosol] + 3-(3-Hydroxyphenyl)Propionate Glucuronide [cytosol] | several | - | - | -
beta-glucuronidase reaction product export 3-(3-hydroxyphenyl)propionate, periplasmatic | p-hydroxyphenylpropionic acid [cytosol] => p-hydroxyphenylpropionic acid [periplasm] | several | - | - | -
p-hydroxyphenylpropionic acid diffusion extracellular to periplasm | p-hydroxyphenylpropionic acid [extracellular space] <=> p-hydroxyphenylpropionic acid [periplasm] | several | - | - | -
Phenacetin Glucuronide diffusion extracellular to periplasm | Phenacetin Glucuronide [extracellular space] <=> Phenacetin Glucuronide [periplasm] | several | - | - | -
Glucuronate transport in via proton symport Phenacetin Glucuronide, periplasmatic | H+ [periplasm] + Phenacetin Glucuronide [periplasm] => H+ [cytosol] + Phenacetin Glucuronide [cytosol] | several | - | - | -
Pimelate diffusion extracellular to periplasm | Pimelate [extracellular space] <=> Pimelate [periplasm] | several | - | - | -
pimelate transport via diffusion, reversible, periplasmatic | Pimelate [periplasm] <=> Pimelate [cytosol] | several | - | - | -
phosphate transport via ABC system, periplasmatic | ATP [cytosol] + H2O [cytosol] + phosphate [periplasm] => ADP [cytosol] + H+ [cytosol] + 2 phosphate [cytosol] | several | - | - | -
PIt6b irreversible, periplasmatic | H+ [periplasm] + phosphate [periplasm] => H+ [cytosol] + phosphate [cytosol] | several | - | - | -
PIt7ir, periplasmatic | 3 Sodium [periplasm] + phosphate [periplasm] => 3 Sodium [cytosol] + phosphate [cytosol] | several | - | - | -
hydrogenphosphate diffusion extracellular to periplasm | phosphate [extracellular space] <=> phosphate [periplasm] | several | - | - | -
(R)-Pantothenate diffusion extracellular to periplasm | (R)-Pantothenate [extracellular space] <=> (R)-Pantothenate [periplasm] | several | - | - | -
Pantothenate sodium symporter, periplasmatic | Sodium [periplasm] + (R)-Pantothenate [periplasm] => Sodium [cytosol] + (R)-Pantothenate [cytosol] | several | - | - | -
Propionate transport via proton symport reversible, periplasmatic | H+ [cytosol] + Propionate [cytosol] <=> H+ [periplasm] + Propionate [periplasm] | several | - | - | -
propionate diffusion extracellular to periplasm | Propionate [extracellular space] <=> Propionate [periplasm] | several | - | - | -
Diphosphate exporter, periplasmatic | Diphosphate [cytosol] => Diphosphate [periplasm] | several | - | - | -
Diphosphate diffusion extracellular to periplasm | Diphosphate [extracellular space] <=> Diphosphate [periplasm] | several | - | - | -
Phenylpropanoate diffusion extracellular to periplasm | Phenylpropanoate [extracellular space] <=> Phenylpropanoate [periplasm] | several | - | - | -
3-phenylpropionate transport via proton symport, reversible, periplasmatic | H+ [periplasm] + Phenylpropanoate [periplasm] <=> H+ [cytosol] + Phenylpropanoate [cytosol] | several | - | - | -
Probenecid Acyl Beta-D-Glucuronide diffusion extracellular to periplasm | Probenecid Acyl Beta-D-Glucuronide [extracellular space] <=> Probenecid Acyl Beta-D-Glucuronide [periplasm] | several | - | - | -
Glucuronate transport in via proton symport Probenecid Acyl Beta-D-Glucuronide, periplasmatic | H+ [periplasm] + Probenecid Acyl Beta-D-Glucuronide [periplasm] => H+ [cytosol] + Probenecid Acyl Beta-D-Glucuronide [cytosol] | several | - | - | -
beta-glucuronidase reaction product export Probenecid, periplasmatic | Probenecid [cytosol] => Probenecid [periplasm] | several | - | - | -
Probenecid diffusion extracellular to periplasm | Probenecid [extracellular space] <=> Probenecid [periplasm] | several | - | - | -
Prontosil Glucuronide diffusion extracellular to periplasm | Prontosil Glucuronide [extracellular space] <=> Prontosil Glucuronide [periplasm] | several | - | - | -
Glucuronate transport in via proton symport Prontosil Glucuronide, periplasmatic | H+ [periplasm] + Prontosil Glucuronide [periplasm] => H+ [cytosol] + Prontosil Glucuronide [cytosol] | several | - | - | -
beta-glucuronidase reaction product export Prontosil, periplasmatic | Prontosil [cytosol] => Prontosil [periplasm] | several | - | - | -
Prontosil diffusion extracellular to periplasm | Prontosil [extracellular space] <=> Prontosil [periplasm] | several | - | - | -
Propranolol Glucuronide diffusion extracellular to periplasm | Propranolol Glucuronide [extracellular space] <=> Propranolol Glucuronide [periplasm] | several | - | - | -
Glucuronate transport in via proton symport Propranolol Glucuronide, periplasmatic | H+ [periplasm] + Propranolol Glucuronide [periplasm] => H+ [cytosol] + Propranolol Glucuronide [cytosol] | several | - | - | -
beta-glucuronidase reaction product export Propranolol, periplasmatic | Propranolol [cytosol] => Propranolol [periplasm] | several | - | - | -
Propranolol diffusion extracellular to periplasm | Propranolol [extracellular space] <=> Propranolol [periplasm] | several | - | - | -
L-proline diffusion extracellular to periplasm | L-proline [extracellular space] <=> L-proline [periplasm] | several | - | - | -
Transport of Proline via Pat4, periplasmatic | L-proline [periplasm] <=> L-proline [cytosol] | several | - | - | -
L-proline transport via ABC system, periplasmatic | ATP [cytosol] + H2O [cytosol] + L-proline [periplasm] => ADP [cytosol] + H+ [cytosol] + phosphate [cytosol] + L-proline [cytosol] | several | - | - | -
L proline transport in via proton symport, periplasmatic | H+ [periplasm] + L-proline [periplasm] => H+ [cytosol] + L-proline [cytosol] | several | - | - | -
Na+/Proline-L Symporter, periplasmatic | Sodium [periplasm] + L-proline [periplasm] => Sodium [cytosol] + L-proline [cytosol] | several | - | - | -
Paroxetine Mii Glucuronide diffusion extracellular to periplasm | Paroxetine Mii Glucuronide [extracellular space] <=> Paroxetine Mii Glucuronide [periplasm] | several | - | - | -
Glucuronate transport in via proton symport Paroxetine Mii Glucuronide, periplasmatic | H+ [periplasm] + Paroxetine Mii Glucuronide [periplasm] => H+ [cytosol] + Paroxetine Mii Glucuronide [cytosol] | several | - | - | -
beta-glucuronidase reaction product export Paroxetine Mii, periplasmatic | Paroxetine Mii [cytosol] => Paroxetine Mii [periplasm] | several | - | - | -
Paroxetine Mii diffusion extracellular to periplasm | Paroxetine Mii [extracellular space] <=> Paroxetine Mii [periplasm] | several | - | - | -
Paroxetine Mi Glucuronide diffusion extracellular to periplasm | Paroxetine Mi Glucuronide [extracellular space] <=> Paroxetine Mi Glucuronide [periplasm] | several | - | - | -
Glucuronate transport in via proton symport Paroxetine Mi Glucuronide, periplasmatic | H+ [periplasm] + Paroxetine Mi Glucuronide [periplasm] => H+ [cytosol] + Paroxetine Mi Glucuronide [cytosol] | several | - | - | -
beta-glucuronidase reaction product export Paroxetine Mi, periplasmatic | Paroxetine Mi [cytosol] => Paroxetine Mi [periplasm] | several | - | - | -
Paroxetine Mi diffusion extracellular to periplasm | Paroxetine Mi [extracellular space] <=> Paroxetine Mi [periplasm] | several | - | - | -
pitavastatin-glucuronide diffusion extracellular to periplasm | pitavastatin-glucuronide [extracellular space] <=> pitavastatin-glucuronide [periplasm] | several | - | - | -
Glucuronate transport in via proton symport pitavastatin-glucuronide, periplasmatic | H+ [periplasm] + pitavastatin-glucuronide [periplasm] => H+ [cytosol] + pitavastatin-glucuronide [cytosol] | several | - | - | -
beta-glucuronidase reaction product export pitavastatin, periplasmatic | pitavastatin [cytosol] => pitavastatin [periplasm] | several | - | - | -
pitavastatin diffusion extracellular to periplasm | pitavastatin [extracellular space] <=> pitavastatin [periplasm] | several | - | - | -
pravastatin glucuronide diffusion extracellular to periplasm | pravastatin glucuronide [extracellular space] <=> pravastatin glucuronide [periplasm] | several | - | - | -
Glucuronate transport in via proton symport pravastatin glucuronide, periplasmatic | H+ [periplasm] + pravastatin glucuronide [periplasm] => H+ [cytosol] + pravastatin glucuronide [cytosol] | several | - | - | -
beta-glucuronidase reaction product export pravastatin, periplasmatic | pravastatin [cytosol] => pravastatin [periplasm] | several | - | - | -
pravastatin diffusion extracellular to periplasm | pravastatin [extracellular space] <=> pravastatin [periplasm] | several | - | - | -
Pyridoxamine diffusion extracellular to periplasm | Pyridoxamine [extracellular space] <=> Pyridoxamine [periplasm] | several | - | - | -
Pyridoxamine transport via ECF transporter, periplasmatic | ATP [cytosol] + H2O [cytosol] + Pyridoxamine [periplasm] => ADP [cytosol] + H+ [cytosol] + phosphate [cytosol] + Pyridoxamine [cytosol] | several | - | - | -
Pyridoxine diffusion extracellular to periplasm | Pyridoxine [extracellular space] <=> Pyridoxine [periplasm] | several | - | - | -
Pyridoxine transport via ECF transporter, periplasmatic | ATP [cytosol] + H2O [cytosol] + Pyridoxine [periplasm] => ADP [cytosol] + H+ [cytosol] + phosphate [cytosol] + Pyridoxine [cytosol] | several | - | - | -
Pyridoxal diffusion extracellular to periplasm | Pyridoxal [extracellular space] <=> Pyridoxal [periplasm] | several | - | - | -
Pyridoxal transport via ECF transporter, periplasmatic | ATP [cytosol] + H2O [cytosol] + Pyridoxal [periplasm] => ADP [cytosol] + H+ [cytosol] + phosphate [cytosol] + Pyridoxal [cytosol] | several | - | - | -
Lactam N-Glucuronide Of R406 diffusion extracellular to periplasm | Lactam N-Glucuronide Of R406 [extracellular space] <=> Lactam N-Glucuronide Of R406 [periplasm] | several | - | - | -
Glucuronate transport in via proton symport Lactam N-Glucuronide Of R406, periplasmatic | H+ [periplasm] + Lactam N-Glucuronide Of R406 [periplasm] => H+ [cytosol] + Lactam N-Glucuronide Of R406 [cytosol] | several | - | - | -
beta-glucuronidase reaction product export R406, periplasmatic | R406 [cytosol] => R406 [periplasm] | several | - | - | -
R406 diffusion extracellular to periplasm | R406 [extracellular space] <=> R406 [periplasm] | several | - | - | -
Glucuronide R529 diffusion extracellular to periplasm | Glucuronide R529 [extracellular space] <=> Glucuronide R529 [periplasm] | several | - | - | -
Glucuronate transport in via proton symport Glucuronide R529, periplasmatic | H+ [periplasm] + Glucuronide R529 [periplasm] => H+ [cytosol] + Glucuronide R529 [cytosol] | several | - | - | -
beta-glucuronidase reaction product export R529, periplasmatic | R529 [cytosol] => R529 [periplasm] | several | - | - | -
R529 diffusion extracellular to periplasm | R529 [extracellular space] <=> R529 [periplasm] | several | - | - | -
R788 (Fostamatinib) diffusion extracellular to periplasm | R788 (Fostamatinib) [extracellular space] <=> R788 (Fostamatinib) [periplasm] | several | - | - | -
regorafenib-N-?î?Ö-glucuronide diffusion extracellular to periplasm | regorafenib-N-ß-glucuronide [extracellular space] <=> regorafenib-N-ß-glucuronide [periplasm] | several | - | - | -
Glucuronate transport in via proton symport regorafenib-glucuronide, periplasmatic | H+ [periplasm] + regorafenib-N-ß-glucuronide [periplasm] => H+ [cytosol] + regorafenib-N-ß-glucuronide [cytosol] | several | - | - | -
beta-glucuronidase reaction product export regorafenib, periplasmatic | Regorafenib [cytosol] => Regorafenib [periplasm] | several | - | - | -
Regorafenib diffusion extracellular to periplasm | Regorafenib [extracellular space] <=> Regorafenib [periplasm] | several | - | - | -
Repaglinide Acyl-Beta-D-Glucuronide diffusion extracellular to periplasm | Repaglinide Acyl-Beta-D-Glucuronide [extracellular space] <=> Repaglinide Acyl-Beta-D-Glucuronide [periplasm] | several | - | - | -
Glucuronate transport in via proton symport Repaglinide Acyl-Beta-D-Glucuronide, periplasmatic | H+ [periplasm] + Repaglinide Acyl-Beta-D-Glucuronide [periplasm] => H+ [cytosol] + Repaglinide Acyl-Beta-D-Glucuronide [cytosol] | several | - | - | -
beta-glucuronidase reaction product export Repaglinide, periplasmatic | Repaglinide [cytosol] => Repaglinide [periplasm] | several | - | - | -
Repaglinide diffusion extracellular to periplasm | Repaglinide [extracellular space] <=> Repaglinide [periplasm] | several | - | - | -
Riboflavin diffusion extracellular to periplasm | Riboflavin [extracellular space] <=> Riboflavin [periplasm] | several | - | - | -
riboflavin transport in via proton symport reversible, periplasmatic | H+ [periplasm] + Riboflavin [periplasm] <=> H+ [cytosol] + Riboflavin [cytosol] | several | - | - | -
D-ribose diffusion extracellular to periplasm | D-ribose [extracellular space] <=> D-ribose [periplasm] | several | - | - | -
D-ribose transport via ABC system, periplasmatic | ATP [cytosol] + H2O [cytosol] + D-ribose [periplasm] => ADP [cytosol] + H+ [cytosol] + phosphate [cytosol] + D-ribose [cytosol] | several | 3.6.3.17 | - | -
D-ribose transport out via ABC system, periplasmatic | ATP [cytosol] + H2O [cytosol] + D-ribose [cytosol] => ADP [cytosol] + H+ [cytosol] + phosphate [cytosol] + D-ribose [periplasm] | several | - | - | -
L-Rhamnose diffusion extracellular to periplasm | L-Rhamnose [extracellular space] <=> L-Rhamnose [periplasm] | several | - | - | -
L-rhamnose transport via proton symport, periplasmatic | H+ [periplasm] + L-Rhamnose [periplasm] <=> H+ [cytosol] + L-Rhamnose [cytosol] | several | - | - | -
SKF 104557 Carbamyl Glucuronide diffusion extracellular to periplasm | SKF 104557 Carbamyl Glucuronide [extracellular space] <=> SKF 104557 Carbamyl Glucuronide [periplasm] | several | - | - | -
Glucuronate transport in via proton symport SKF 104557 Carbamyl Glucuronide, periplasmatic | H+ [periplasm] + SKF 104557 Carbamyl Glucuronide [periplasm] => H+ [cytosol] + SKF 104557 Carbamyl Glucuronide [cytosol] | several | - | - | -
beta-glucuronidase reaction product export SKF 104557  (N-Despropyl Ropinirole), periplasmatic | SKF 104557 (N-Despropyl Ropinirole) [cytosol] => SKF 104557 (N-Despropyl Ropinirole) [periplasm] | several | - | - | -
SKF 104557  (N-Despropyl Ropinirole) diffusion extracellular to periplasm | SKF 104557 (N-Despropyl Ropinirole) [extracellular space] <=> SKF 104557 (N-Despropyl Ropinirole) [periplasm] | several | - | - | -
SKF 96990 Glucuronide diffusion extracellular to periplasm | SKF 96990 Glucuronide [extracellular space] <=> SKF 96990 Glucuronide [periplasm] | several | - | - | -
Glucuronate transport in via proton symport SKF 96990 Glucuronide, periplasmatic | H+ [periplasm] + SKF 96990 Glucuronide [periplasm] => H+ [cytosol] + SKF 96990 Glucuronide [cytosol] | several | - | - | -
beta-glucuronidase reaction product export SKF 96990, periplasmatic | SKF 96990 [cytosol] => SKF 96990 [periplasm] | several | - | - | -
SKF 96990 diffusion extracellular to periplasm | SKF 96990 [extracellular space] <=> SKF 96990 [periplasm] | several | - | - | -
SKF 89124 Glucuronide diffusion extracellular to periplasm | SKF 89124 Glucuronide [extracellular space] <=> SKF 89124 Glucuronide [periplasm] | several | - | - | -
Glucuronate transport in via proton symport SKF 89124 Glucuronide, periplasmatic | H+ [periplasm] + SKF 89124 Glucuronide [periplasm] => H+ [cytosol] + SKF 89124 Glucuronide [cytosol] | several | - | - | -
beta-glucuronidase reaction product export Hydroxy Ropinirole, periplasmatic | Hydroxy Ropinirole [cytosol] => Hydroxy Ropinirole [periplasm] | several | - | - | -
Hydroxy Ropinirole diffusion extracellular to periplasm | Hydroxy Ropinirole [extracellular space] <=> Hydroxy Ropinirole [periplasm] | several | - | - | -
rosuvastatin-glucuronide diffusion extracellular to periplasm | rosuvastatin-glucuronide [extracellular space] <=> rosuvastatin-glucuronide [periplasm] | several | - | - | -
Glucuronate transport in via proton symport rosuvastatin-glucuronide, periplasmatic | H+ [periplasm] + rosuvastatin-glucuronide [periplasm] => H+ [cytosol] + rosuvastatin-glucuronide [cytosol] | several | - | - | -
beta-glucuronidase reaction product export rosuvastatin, periplasmatic | rosuvastatin [cytosol] => rosuvastatin [periplasm] | several | - | - | -
rosuvastatin diffusion extracellular to periplasm | rosuvastatin [extracellular space] <=> rosuvastatin [periplasm] | several | - | - | -
R-6-Hydroxywarfarin Glucuronate diffusion extracellular to periplasm | R-6-Hydroxywarfarin Glucuronate [extracellular space] <=> R-6-Hydroxywarfarin Glucuronate [periplasm] | several | - | - | -
Glucuronate transport in via proton symport R-6-Hydroxywarfarin Glucuronate, periplasmatic | R-6-Hydroxywarfarin Glucuronate [periplasm] + H+ [periplasm] => R-6-Hydroxywarfarin Glucuronate [cytosol] + H+ [cytosol] | several | - | - | -
beta-glucuronidase reaction product export R-6-Hydroxywarfarin, periplasmatic | R-6-Hydroxywarfarin [cytosol] => R-6-Hydroxywarfarin [periplasm] | several | - | - | -
R-6-Hydroxywarfarin diffusion extracellular to periplasm | R-6-Hydroxywarfarin [extracellular space] <=> R-6-Hydroxywarfarin [periplasm] | several | - | - | -
R-7-Hydroxy Warfarin Glucuronate diffusion extracellular to periplasm | R-7-Hydroxy Warfarin Glucuronate [extracellular space] <=> R-7-Hydroxy Warfarin Glucuronate [periplasm] | several | - | - | -
Glucuronate transport in via proton symport R-7-Hydroxy Warfarin Glucuronate, periplasmatic | R-7-Hydroxy Warfarin Glucuronate [periplasm] + H+ [periplasm] => R-7-Hydroxy Warfarin Glucuronate [cytosol] + H+ [cytosol] | several | - | - | -
beta-glucuronidase reaction product export R-7-Hydroxywarfarin, periplasmatic | R-7-Hydroxywarfarin [cytosol] => R-7-Hydroxywarfarin [periplasm] | several | - | - | -
R-7-Hydroxywarfarin diffusion extracellular to periplasm | R-7-Hydroxywarfarin [extracellular space] <=> R-7-Hydroxywarfarin [periplasm] | several | - | - | -
R-8-Hydroxywarfarin Glucuronate diffusion extracellular to periplasm | R-8-Hydroxywarfarin Glucuronate [extracellular space] <=> R-8-Hydroxywarfarin Glucuronate [periplasm] | several | - | - | -
Glucuronate transport in via proton symport R-8-Hydroxywarfarin Glucuronate, periplasmatic | R-8-Hydroxywarfarin Glucuronate [periplasm] + H+ [periplasm] => R-8-Hydroxywarfarin Glucuronate [cytosol] + H+ [cytosol] | several | - | - | -
beta-glucuronidase reaction product export R-8-Hydroxywarfarin, periplasmatic | R-8-Hydroxywarfarin [cytosol] => R-8-Hydroxywarfarin [periplasm] | several | - | - | -
R-8-Hydroxywarfarin diffusion extracellular to periplasm | R-8-Hydroxywarfarin [extracellular space] <=> R-8-Hydroxywarfarin [periplasm] | several | - | - | -
Salicin diffusion extracellular to periplasm | Salicin [extracellular space] <=> Salicin [periplasm] | several | - | - | -
salicin transport via PEP:Pyr PTS, periplasmatic | Phosphoenolpyruvate [cytosol] + Salicin [periplasm] => Pyruvate [cytosol] + Salicin 6-phosphate [cytosol] | several | - | - | -
D-glucitol diffusion extracellular to periplasm | D-glucitol [extracellular space] <=> D-glucitol [periplasm] | several | - | - | -
D sorbitol transport via PEPPyr PTS, periplasmatic | Phosphoenolpyruvate [cytosol] + D-glucitol [periplasm] => Pyruvate [cytosol] + D-Sorbitol 6-phosphate [cytosol] | several | - | - | -
beta-glucuronidase reaction product export Sb-611855 (Intermediate Of M3), periplasmatic | Sb-611855 (Intermediate Of M3) [cytosol] => Sb-611855 (Intermediate Of M3) [periplasm] | several | - | - | -
Sb-611855 (Intermediate Of M3) diffusion extracellular to periplasm | Sb-611855 (Intermediate Of M3) [extracellular space] <=> Sb-611855 (Intermediate Of M3) [periplasm] | several | - | - | -
beta-glucuronidase reaction product export Sb_Y (Intermediate Of M4), periplasmatic | Sb_Y (Intermediate Of M4) [cytosol] => Sb_Y (Intermediate Of M4) [periplasm] | several | - | - | -
Sb_Y (Intermediate Of M4) diffusion extracellular to periplasm | Sb_Y (Intermediate Of M4) [extracellular space] <=> Sb_Y (Intermediate Of M4) [periplasm] | several | - | - | -

Subsystem: Transport, periplasmatic